Metabolic pathways - Candidatus Ruthia magnifica (Calyptogena magnifica) (part 4 of 5)
KEGG pathway rma01100
Organism: Candidatus Ruthia magnifica (Calyptogena magnifica) (Prokaryotes > Bacteria > other Gammaproteobacteria > Ruthturnera)
Derived from the reference map by orthology, which does not show that the pathway is active here.

Pyridoxal phosphate biosynthesis, erythrose-4P => pyridoxal-P (module M00124, partly present):
Step 6: 3-Amino-2-oxopropyl phosphate <=> Pyridoxine phosphate. 3-Amino-2-oxopropyl phosphate + 1-Deoxy-D-xylulose 5-phosphate <=> Pyridoxine phosphate + Orthophosphate + 2 H2O (R05838, EC 2.6.99.2). Catalysed by pyridoxine 5-phosphate synthase: Rmag_0611.
Step 7: Pyridoxine phosphate <=> Pyridoxal phosphate. Pyridoxine phosphate + Oxygen <=> Hydrogen peroxide + Pyridoxal phosphate (R00278, EC 1.4.3.5). Catalysed by pyridoxamine 5'-phosphate oxidase: Rmag_0434.

Thiamine biosynthesis, prokaryotes, AIR (+ DXP/glycine) => TMP/TPP (module M00895, partly present):
Step 1: Sulfur-carrier protein <=> Adenylyl-[sulfur-carrier protein]. Reaction R07459. No gene is listed for this step.
Step 2: Adenylyl-[sulfur-carrier protein] <=> Thiocarboxy-[sulfur-carrier protein]. Reaction R07461. No gene is listed for this step.
Step 3: New starting compound: Glycine <=> Iminoglycine. Glycine + Oxygen <=> Iminoglycine + Hydrogen peroxide (R07463, EC 1.4.3.19). Catalysed by glycine oxidase: Rmag_0651.
Step 4: 1-Deoxy-D-xylulose 5-phosphate + Iminoglycine + Thiocarboxy-[sulfur-carrier protein] <=> 2-[(2R,5Z)-2-Carboxy-4-methylthiazol-5(2H)-ylidene]ethyl phosphate. 1-Deoxy-D-xylulose 5-phosphate + Iminoglycine + Thiocarboxy-[sulfur-carrier protein] <=> 2-[(2R,5Z)-2-Carboxy-4-methylthiazol-5(2H)-ylidene]ethyl phosphate + Sulfur-carrier protein + 2 H2O (R10247, EC 2.8.1.10). Catalysed by thiazole synthase: Rmag_0834.
Step 5: 2-[(2R,5Z)-2-Carboxy-4-methylthiazol-5(2H)-ylidene]ethyl phosphate <=> 2-(2-Carboxy-4-methylthiazol-5-yl)ethyl phosphate. Reaction R09977. No gene is listed for this step.
Step 6: New starting compound: Aminoimidazole ribotide <=> 4-Amino-2-methyl-5-(phosphooxymethyl)pyrimidine. Aminoimidazole ribotide + S-Adenosyl-L-methionine <=> 4-Amino-2-methyl-5-(phosphooxymethyl)pyrimidine + 5'-Deoxyadenosine + L-Methionine + Formate + CO (R03472, EC 4.1.99.17). Catalysed by phosphomethylpyrimidine synthase: Rmag_0410.
Step 7: 4-Amino-2-methyl-5-(phosphooxymethyl)pyrimidine <=> 4-Amino-5-hydroxymethyl-2-methylpyrimidine diphosphate. ATP + 4-Amino-2-methyl-5-(phosphooxymethyl)pyrimidine <=> ADP + 4-Amino-5-hydroxymethyl-2-methylpyrimidine diphosphate (R04509, EC 2.7.4.7). Catalysed by hydroxymethylpyrimidine/phosphomethylpyrimidine kinase: Rmag_0954.
Step 8: 4-Amino-5-hydroxymethyl-2-methylpyrimidine diphosphate + 2-(2-Carboxy-4-methylthiazol-5-yl)ethyl phosphate <=> Thiamin monophosphate. 4-Amino-5-hydroxymethyl-2-methylpyrimidine diphosphate + 2-(2-Carboxy-4-methylthiazol-5-yl)ethyl phosphate <=> Thiamin monophosphate + Diphosphate + CO2 (R10712, EC 2.5.1.3). Catalysed by thiamine-phosphate pyrophosphorylase: Rmag_0082.
Step 9: Thiamin monophosphate <=> Thiamin diphosphate. ATP + Thiamin monophosphate <=> ADP + Thiamin diphosphate (R00617, EC 2.7.4.16). Catalysed by thiamine-monophosphate kinase: Rmag_0419.

Pyrimidine deoxyribonucleotide biosynthesis, UDP => dTTP (module M00938, partly present):
Step 1: UDP <=> dUDP. Reaction R02018 (Rmag_0523, Rmag_0524), as in step 7 of module M00053.
Step 2: dUDP <=> dUTP. Reaction R02331 (Rmag_0381), as in step 8 of module M00053.
Step 3: dUTP <=> dUMP. Reaction R02100. No gene is listed for this step.
Step 4: dUMP <=> dTMP. dUMP + 5,10-Methylenetetrahydrofolate <=> Dihydrofolate + dTMP (R02101, EC 2.1.1.45). Catalysed by thymidylate synthase: Rmag_0616.
Step 5: dTMP <=> dTDP. ATP + dTMP <=> ADP + dTDP (R02094, EC 2.7.4.9). Catalysed by dTMP kinase: Rmag_0220.
Step 6: dTDP <=> dTTP. ATP + dTDP <=> ADP + dTTP (R02093, EC 2.7.4.6). Catalysed by nucleoside-diphosphate kinase: Rmag_0381.

Pantothenate biosynthesis, valine/L-aspartate => pantothenate (module M00119, partly present):
Step 1: L-Valine <=> 3-Methyl-2-oxobutanoic acid. Reaction R01214 (Rmag_0584), as in step 5 of module M00019.
Step 2: 3-Methyl-2-oxobutanoic acid <=> 2-Dehydropantoate. 5,10-Methylenetetrahydrofolate + 3-Methyl-2-oxobutanoic acid + H2O <=> Tetrahydrofolate + 2-Dehydropantoate (R01226, EC 2.1.2.11). Catalysed by 3-methyl-2-oxobutanoate hydroxymethyltransferase: Rmag_0415.
Step 3: 2-Dehydropantoate <=> (R)-Pantoate. Reaction R02472. No gene is listed for this step.
Step 4: New starting compound: L-Aspartate <=> beta-Alanine. L-Aspartate <=> beta-Alanine + CO2 (R00489, EC 4.1.1.11). Catalysed by aspartate 1-decarboxylase: Rmag_0846.
Step 5: (R)-Pantoate + beta-Alanine <=> Pantothenate. ATP + (R)-Pantoate + beta-Alanine <=> AMP + Diphosphate + Pantothenate (R02473, EC 6.3.2.1). Catalysed by pantoate--beta-alanine ligase: Rmag_0416.

Tyrosine biosynthesis, chorismate => HPP => tyrosine (module M00025, partly present):
Step 1: Chorismate <=> Prephenate (R01715, EC 5.4.99.5). Catalysed by chorismate mutase / prephenate dehydratase: Rmag_0626.
Step 2: Prephenate <=> 3-(4-Hydroxyphenyl)pyruvate. Prephenate + NAD+ <=> 3-(4-Hydroxyphenyl)pyruvate + CO2 + NADH + H+ (R01728, EC 1.3.1.12). Catalysed by prephenate dehydrogenase: Rmag_0624.
Step 3: 3-(4-Hydroxyphenyl)pyruvate <=> L-Tyrosine. L-Tyrosine + 2-Oxoglutarate <=> 3-(4-Hydroxyphenyl)pyruvate + L-Glutamate (R00734, EC 2.6.1.1, 2.6.1.9). Catalysed by aspartate aminotransferase: Rmag_0425; histidinol-phosphate aminotransferase: Rmag_0625, Rmag_0953.

C10-C20 isoprenoid biosynthesis, bacteria (module M00364, partly present):
Step 1: Dimethylallyl diphosphate + Isopentenyl diphosphate <=> Geranyl diphosphate. Dimethylallyl diphosphate + Isopentenyl diphosphate <=> Diphosphate + Geranyl diphosphate (R01658, EC 2.5.1.1). Catalysed by geranylgeranyl diphosphate synthase, type II: Rmag_0482.
Step 2: Geranyl diphosphate + Isopentenyl diphosphate <=> trans,trans-Farnesyl diphosphate. Geranyl diphosphate + Isopentenyl diphosphate <=> Diphosphate + trans,trans-Farnesyl diphosphate (R02003, EC 2.5.1.10). Catalysed by geranylgeranyl diphosphate synthase, type II: Rmag_0482.
Step 3: trans,trans-Farnesyl diphosphate + Isopentenyl diphosphate <=> Geranylgeranyl diphosphate. trans,trans-Farnesyl diphosphate + Isopentenyl diphosphate <=> Diphosphate + Geranylgeranyl diphosphate (R02061, EC 2.5.1.29). Catalysed by geranylgeranyl diphosphate synthase, type II: Rmag_0482.

C1-unit interconversion, prokaryotes (module M00140, partly present):
Step 1: Tetrahydrofolate <=> 5,10-Methylenetetrahydrofolate. Reaction R00945 (Rmag_0632), as in step 6 of module M00532.
Step 2: 5,10-Methylenetetrahydrofolate <=> 5,10-Methenyltetrahydrofolate. 5,10-Methylenetetrahydrofolate + NADP+ <=> 5,10-Methenyltetrahydrofolate + NADPH (R01220, EC 1.5.1.5). Catalysed by methylenetetrahydrofolate dehydrogenase (NADP+) / methenyltetrahydrofolate cyclohydrolase: Rmag_0840.
Step 3: 5,10-Methenyltetrahydrofolate <=> 10-Formyltetrahydrofolate. 5,10-Methenyltetrahydrofolate + H2O <=> 10-Formyltetrahydrofolate + H+ (R01655, EC 3.5.4.9). Catalysed by methylenetetrahydrofolate dehydrogenase (NADP+) / methenyltetrahydrofolate cyclohydrolase: Rmag_0840.
Step 4: 10-Formyltetrahydrofolate <=> Tetrahydrofolate. Reaction R00943. No gene is listed for this step.

Isoleucine biosynthesis, pyruvate => 2-oxobutanoate (module M00535, partly present):
Step 1: Pyruvate <=> (R)-2-Methylmalate. Reaction R07399. No gene is listed for this step.
Step 2: (R)-2-Methylmalate <=> 2-Methylmaleate. (R)-2-Methylmalate <=> 2-Methylmaleate + H2O (R03896, EC 4.2.1.35). Catalysed by 3-isopropylmalate/(R)-2-methylmalate dehydratase large subunit: Rmag_0372; 3-isopropylmalate/(R)-2-methylmalate dehydratase small subunit: Rmag_0371.
Step 3: 2-Methylmaleate <=> D-erythro-3-Methylmalate. 2-Methylmaleate + H2O <=> D-erythro-3-Methylmalate (R03898, EC 4.2.1.35). Catalysed by 3-isopropylmalate/(R)-2-methylmalate dehydratase large subunit: Rmag_0372; 3-isopropylmalate/(R)-2-methylmalate dehydratase small subunit: Rmag_0371.
Step 4: D-erythro-3-Methylmalate <=> 2-Oxobutanoate. 2-Oxobutanoate + CO2 + NADH + H+ <=> D-erythro-3-Methylmalate + NAD+ (R00994, EC 1.1.1.85). Catalysed by 3-isopropylmalate dehydrogenase: Rmag_0099.

Thiamine salvage pathway, HMP/HET => TMP (module M00899, partly present):
Step 1: 5-(2-Hydroxyethyl)-4-methylthiazole <=> 4-Methyl-5-(2-phosphooxyethyl)thiazole. Reaction R04448. No gene is listed for this step.
Step 2: New starting compound: 4-Amino-5-hydroxymethyl-2-methylpyrimidine <=> 4-Amino-2-methyl-5-(phosphooxymethyl)pyrimidine. ATP + 4-Amino-5-hydroxymethyl-2-methylpyrimidine <=> ADP + 4-Amino-2-methyl-5-(phosphooxymethyl)pyrimidine (R03471, EC 2.7.1.49). Catalysed by hydroxymethylpyrimidine/phosphomethylpyrimidine kinase: Rmag_0954.
Step 3: 4-Amino-2-methyl-5-(phosphooxymethyl)pyrimidine <=> 4-Amino-5-hydroxymethyl-2-methylpyrimidine diphosphate. Reaction R04509 (Rmag_0954), as in step 7 of module M00895.
Step 4: 4-Amino-5-hydroxymethyl-2-methylpyrimidine diphosphate + 4-Methyl-5-(2-phosphooxyethyl)thiazole <=> Thiamin monophosphate. 4-Amino-5-hydroxymethyl-2-methylpyrimidine diphosphate + 4-Methyl-5-(2-phosphooxyethyl)thiazole <=> Diphosphate + Thiamin monophosphate (R03223, EC 2.5.1.3). Catalysed by thiamine-phosphate pyrophosphorylase: Rmag_0082.

GDP-D-Rha4N biosynthesis, Fru-6P => GDP-D-Rha4N (module M01006, partly present):
Step 1: D-Fructose 6-phosphate <=> D-Mannose 6-phosphate. D-Mannose 6-phosphate <=> D-Fructose 6-phosphate (R00772, EC 5.3.1.8). Catalysed by mannose-6-phosphate isomerase: Rmag_0898.
Step 2: D-Mannose 6-phosphate <=> D-Mannose 1-phosphate (R01818, EC 5.4.2.8). Catalysed by phosphomannomutase / phosphoglucomutase: Rmag_0456.
Step 3: D-Mannose 1-phosphate <=> GDP-mannose. Reaction R00885. No gene is listed for this step.
Step 4: GDP-mannose <=> GDP-4-dehydro-6-deoxy-D-mannose. Reaction R00888 (Rmag_0903), as in step 1 of module M01016.
Step 5: GDP-4-dehydro-6-deoxy-D-mannose <=> GDP-4-amino-4,6-dideoxy-alpha-D-mannose. Reaction R10460. No gene is listed for this step.

Methionine degradation (module M00035, partly present):
Step 1: L-Methionine <=> S-Adenosyl-L-methionine. Orthophosphate + Diphosphate + S-Adenosyl-L-methionine <=> ATP + L-Methionine + H2O (R00177, EC 2.5.1.6). Catalysed by S-adenosylmethionine synthetase: Rmag_0738.
Step 2: S-Adenosyl-L-methionine <=> S-Adenosyl-L-homocysteine. Reaction R04858. No gene is listed for this step.
Step 3: S-Adenosyl-L-homocysteine <=> L-Homocysteine. S-Adenosyl-L-homocysteine + H2O <=> Adenosine + L-Homocysteine (R00192, EC 3.13.2.1). Catalysed by adenosylhomocysteinase: Rmag_0739.
Step 4: L-Serine + L-Homocysteine <=> L-Cystathionine. Reaction R01290. No gene is listed for this step.

UDP-Glc biosynthesis, Glc => UDP-Glc (module M00549, partly present):
Step 1: alpha-D-Glucose <=> alpha-D-Glucose 6-phosphate. Reaction R01786 or R02189. No gene is listed for this step.
Step 2: alpha-D-Glucose 6-phosphate <=> D-Glucose 1-phosphate. D-Glucose 1-phosphate <=> alpha-D-Glucose 6-phosphate (R00959, EC 5.4.2.2). Catalysed by phosphomannomutase / phosphoglucomutase: Rmag_0456.
Step 3: D-Glucose 1-phosphate <=> UDP-glucose. UTP + D-Glucose 1-phosphate <=> Diphosphate + UDP-glucose (R00289, EC 2.7.7.9). Catalysed by UTP--glucose-1-phosphate uridylyltransferase: Rmag_0885.

Further reactions:
  3-Oxopropanoate <=> 3-Hydroxypropanoate. 3-Hydroxypropanoate + NADP+ <=> 3-Oxopropanoate + NADPH + H+ (R09289, EC 1.1.1.-). Catalysed by 3-hydroxypropanoate dehydrogenase: Rmag_0825.
  2-Oxoglutarate <=> L-Glutamate. L-Glutamate + NADP+ + H2O <=> 2-Oxoglutarate + Ammonia + NADPH + H+ (R00248, EC 1.4.1.13). Catalysed by glutamate synthase (NADPH) large chain: Rmag_1018; glutamate synthase (NADPH) small chain: Rmag_0871.
  Cobyrinate <=> Cob(II)yrinate a,c diamide. Cobyrinate + 2 L-Glutamine + 2 ATP + 2 H2O <=> Cob(II)yrinate a,c diamide + 2 L-Glutamate + 2 ADP + 2 Orthophosphate (R05815, EC 6.3.5.11). Catalysed by cobyrinic acid a,c-diamide synthase: Rmag_0858.
  Hydrogenobyrinate <=> Hydrogenobyrinate a,c diamide. Hydrogenobyrinate + 2 L-Glutamine + 2 ATP + 2 H2O <=> Hydrogenobyrinate a,c diamide + 2 Orthophosphate + 2 L-Glutamate + 2 ADP (R05224, EC 6.3.5.9). Catalysed by cobyrinic acid a,c-diamide synthase: Rmag_0858.
  alpha-D-Glucose 6-phosphate <=> beta-D-Glucose 6-phosphate (R02739, EC 5.3.1.9). Catalysed by glucose-6-phosphate isomerase: Rmag_0884.
  Demethylmenaquinol <=> Menaquinol. Demethylmenaquinol + S-Adenosyl-L-methionine <=> Menaquinol + S-Adenosyl-L-homocysteine (R09736, EC 2.1.1.163). Catalysed by demethylmenaquinone methyltransferase / 2-methoxy-6-polyprenyl-1,4-benzoquinol methylase: Rmag_1064.
  Coproporphyrin III <=> Fe-coproporphyrin III. Fe-coproporphyrin III + 2 H+ <=> Coproporphyrin III + Fe2+ (R11329, EC 4.99.1.9). Catalysed by protoporphyrin/coproporphyrin ferrochelatase: Rmag_0522.
  Oxaloacetate + Propanoyl-CoA <=> 2-Methylcitrate. 2-Methylcitrate + CoA <=> Propanoyl-CoA + Oxaloacetate + H2O (R00931, EC 2.3.3.5). Catalysed by 2-methylcitrate synthase: Rmag_1063.
  (Z)-But-2-ene-1,2,3-tricarboxylate <=> (2S,3R)-3-Hydroxybutane-1,2,3-tricarboxylate. (2S,3R)-3-Hydroxybutane-1,2,3-tricarboxylate <=> (Z)-But-2-ene-1,2,3-tricarboxylate + H2O (R04425, EC 4.2.1.99). Catalysed by aconitate hydratase 2 / 2-methylisocitrate dehydratase: Rmag_0992.
  (2S,3R)-3-Hydroxybutane-1,2,3-tricarboxylate <=> Succinate. (2S,3R)-3-Hydroxybutane-1,2,3-tricarboxylate <=> Pyruvate + Succinate (R00409, EC 4.1.3.30). Catalysed by isocitrate/methylisocitrate lyase: Rmag_0538.
  L-Leucine <=> 4-Methyl-2-oxopentanoate. L-Leucine + 2-Oxoglutarate <=> 4-Methyl-2-oxopentanoate + L-Glutamate (R01090, EC 2.6.1.42). Catalysed by branched-chain amino acid aminotransferase: Rmag_0584.
  Oxaloacetate <=> L-Aspartate. L-Aspartate + 2-Oxoglutarate <=> Oxaloacetate + L-Glutamate (R00355, EC 2.6.1.1). Catalysed by aspartate aminotransferase: Rmag_0425.
  Anthraniloyl-CoA <=> 2-Methylquinolin-4-ol. Anthraniloyl-CoA + 2 Malonyl-CoA <=> 2-Methylquinolin-4-ol + 3 CO2 + 3 CoA (R12049, EC 2.3.1.-). Catalysed by acyl carrier protein: Rmag_0565.
  Indoleglycerol phosphate <=> Indole. Indoleglycerol phosphate <=> Indole + D-Glyceraldehyde 3-phosphate (R02340, EC 4.2.1.20). Catalysed by tryptophan synthase alpha chain: Rmag_1025; tryptophan synthase beta chain: Rmag_1031.
  5,10-Methylenetetrahydrofolate <=> 5-Methyltetrahydrofolate. 5-Methyltetrahydrofolate + NAD+ <=> 5,10-Methylenetetrahydrofolate + NADH + H+ (R07168, EC 1.5.1.54). Catalysed by methylenetetrahydrofolate reductase (NADH): Rmag_0851.
  IMP <=> Inosine. IMP + H2O <=> Inosine + Orthophosphate (R01126, EC 3.1.3.5). Catalysed by 5'-nucleotidase: Rmag_0670; 5'/3'-nucleotidase: Rmag_0910.
  AMP <=> Adenosine. AMP + H2O <=> Adenosine + Orthophosphate (R00183, EC 3.1.3.5). Catalysed by 5'-nucleotidase: Rmag_0670; 5'/3'-nucleotidase: Rmag_0910.
  Thiamin monophosphate <=> Thiamine. Thiamin monophosphate + H2O <=> Thiamine + Orthophosphate (R02135, EC 3.1.3.100). Catalysed by ribosome biogenesis GTPase / thiamine phosphate phosphatase: Rmag_0589.
  UDP-N-acetyl-alpha-D-glucosamine <=> UDP-2-acetamido-4-dehydro-2,6-dideoxyglucose. UDP-N-acetyl-alpha-D-glucosamine <=> UDP-2-acetamido-4-dehydro-2,6-dideoxyglucose + H2O (R10266, EC 4.2.1.135). Catalysed by UDP-N-acetylglucosamine 4,6-dehydratase: Rmag_0886.
  Isocitrate <=> Glyoxylate. Isocitrate <=> Succinate + Glyoxylate (R00479, EC 4.1.3.1). Catalysed by isocitrate/methylisocitrate lyase: Rmag_0538.
  7,8-Dihydroneopterin 3'-triphosphate <=> 6-Pyruvoyltetrahydropterin. 7,8-Dihydroneopterin 3'-triphosphate <=> 6-Pyruvoyltetrahydropterin + Triphosphate (R04286, EC 4.2.3.12). Catalysed by 6-pyruvoyltetrahydropterin/6-carboxytetrahydropterin synthase: Rmag_0303.
  L-Serine <=> O-Acetyl-L-serine. L-Serine + Acetyl-CoA <=> O-Acetyl-L-serine + CoA (R00586, EC 2.3.1.30). Catalysed by serine O-acetyltransferase: Rmag_0579.
  Ammonia <=> L-Glutamine. ATP + L-Glutamate + Ammonia <=> ADP + Orthophosphate + L-Glutamine (R00253, EC 6.3.1.2). Catalysed by glutamine synthetase: Rmag_0498.
  O-Phospho-L-homoserine <=> L-Threonine. O-Phospho-L-homoserine + H2O <=> L-Threonine + Orthophosphate (R01466, EC 4.2.3.1). Catalysed by threonine synthase: Rmag_0770.
  1-Dephospho-KDO2-lipid A <=> 1-PEtN-KDO2-lipid A. Phosphatidylethanolamine + 1-Dephospho-KDO2-lipid A <=> Diacylglycerol + 1-PEtN-KDO2-lipid A (R12202, EC 2.7.8.43). Catalysed by lipid A ethanolaminephosphotransferase: Rmag_0937.
  8-Amino-7-(carboxyamino)nonanoate <=> Dethiobiotin. 8-Amino-7-(carboxyamino)nonanoate + ATP <=> Dethiobiotin + ADP + Orthophosphate (R12934, EC 6.3.3.3). Catalysed by dethiobiotin synthetase: Rmag_0007.
  CDP-4-dehydro-6-deoxy-D-glucose <=> CDP-4-dehydro-3,6-dideoxy-D-glucose. CDP-4-dehydro-3,6-dideoxy-D-glucose + NAD+ + H2O <=> CDP-4-dehydro-6-deoxy-D-glucose + NADH + H+ (R03391, EC 1.17.1.1). Catalysed by CDP-4-dehydro-6-deoxyglucose reductase, E3: Rmag_0764.
  CDP-4-dehydro-6-deoxy-D-glucose <=> CDP-4-dehydro-3,6-dideoxy-D-glucose. CDP-4-dehydro-3,6-dideoxy-D-glucose + NADP+ + H2O <=> CDP-4-dehydro-6-deoxy-D-glucose + NADPH + H+ (R03392, EC 1.17.1.1). Catalysed by CDP-4-dehydro-6-deoxyglucose reductase, E3: Rmag_0764.
  1D-myo-Inositol 3-phosphate <=> myo-Inositol. 1D-myo-Inositol 3-phosphate + H2O <=> myo-Inositol + Orthophosphate (R01187, EC 3.1.3.25). Catalysed by myo-inositol-1(or 4)-monophosphatase: Rmag_0491.
  (S)-Malate <=> Pyruvate + CO2. (S)-Malate + NADP+ <=> Pyruvate + CO2 + NADPH + H+ (R00216, EC 1.1.1.40). Catalysed by malate dehydrogenase (oxaloacetate-decarboxylating)(NADP+): Rmag_0819.
  1-Acyl-sn-glycerol 3-phosphate <=> Phosphatidate. Phosphatidate + CoA <=> 1-Acyl-sn-glycerol 3-phosphate + Acyl-CoA (R02241, EC 2.3.1.51). Catalysed by 1-acyl-sn-glycerol-3-phosphate acyltransferase: Rmag_0487.
  (S)-1-Pyrroline-5-carboxylate <=> L-Proline. L-Proline + NAD+ <=> (S)-1-Pyrroline-5-carboxylate + NADH + H+ (R01248, EC 1.5.1.2). Catalysed by pyrroline-5-carboxylate reductase: Rmag_0116.
  GMP <=> Guanosine. GMP + H2O <=> Guanosine + Orthophosphate (R01227, EC 3.1.3.5). Catalysed by 5'-nucleotidase: Rmag_0670; 5'/3'-nucleotidase: Rmag_0910.
  Prephenate <=> Phenylpyruvate. Prephenate <=> Phenylpyruvate + H2O + CO2 (R01373, EC 4.2.1.51). Catalysed by chorismate mutase / prephenate dehydratase: Rmag_0626.
  Phenylpyruvate <=> L-Phenylalanine. L-Phenylalanine + 2-Oxoglutarate <=> Phenylpyruvate + L-Glutamate (R00694, EC 2.6.1.1, 2.6.1.9). Catalysed by aspartate aminotransferase: Rmag_0425; histidinol-phosphate aminotransferase: Rmag_0625, Rmag_0953.
  L-Arogenate <=> L-Phenylalanine. L-Arogenate <=> L-Phenylalanine + H2O + CO2 (R00691, EC 4.2.1.51). Catalysed by chorismate mutase / prephenate dehydratase: Rmag_0626.
  D-Glucose 1-phosphate <=> D-Glucose 6-phosphate (R08639, EC 5.4.2.2). Catalysed by phosphomannomutase / phosphoglucomutase: Rmag_0456.
  Ubiquinone + NADH + H+ => Ubiquinol + NAD+. Ubiquinone + NADH + H+ + 4 H+ <=> Ubiquinol + NAD+ + 4 H+ (R11945, EC 7.1.1.2). Catalysed by NADH-quinone oxidoreductase subunit A: Rmag_0237; NADH-quinone oxidoreductase subunit B: Rmag_0238; NADH-quinone oxidoreductase subunit C: Rmag_0239; NADH-quinone oxidoreductase subunit D: Rmag_0240; NADH-quinone oxidoreductase subunit E: Rmag_0241; NADH-quinone oxidoreductase subunit F: Rmag_0242; NADH-quinone oxidoreductase subunit G: Rmag_0243; NADH-quinone oxidoreductase subunit H: Rmag_0244; NADH-quinone oxidoreductase subunit I: Rmag_0245; NADH-quinone oxidoreductase subunit J: Rmag_0246; NADH-quinone oxidoreductase subunit K: Rmag_0247; NADH-quinone oxidoreductase subunit L: Rmag_0248; NADH-quinone oxidoreductase subunit M: Rmag_0249; NADH-quinone oxidoreductase subunit N: Rmag_0250.
  D-Ribose 5-phosphate <=> 5-Phospho-alpha-D-ribose 1-diphosphate. ATP + D-Ribose 5-phosphate <=> AMP + 5-Phospho-alpha-D-ribose 1-diphosphate (R01049, EC 2.7.6.1). Catalysed by ribose-phosphate pyrophosphokinase: Rmag_0109.
  Thiosulfate <=> Sulfate. Thiosulfate + 5 H2O + 8 Ferricytochrome c <=> 2 Sulfate + 8 Ferrocytochrome c + 10 H+ (R10151). Catalysed by L-cysteine S-thiosulfotransferase: Rmag_0805; L-cysteine S-thiosulfotransferase: Rmag_0808; S-sulfosulfanyl-L-cysteine sulfohydrolase: Rmag_0156; sulfur-oxidizing protein SoxY: Rmag_0807; sulfur-oxidizing protein SoxZ: Rmag_0806.
  2-Oxoadipate <=> Glutaryl-CoA. 2-Oxoadipate + CoA + NAD+ <=> Glutaryl-CoA + CO2 + NADH + H+ (R01933, EC 1.2.1.-). Catalysed by dihydrolipoyl dehydrogenase: Rmag_0963.
  Malonyl-[acyl-carrier protein] + Hexadecanoyl-[acp] <=> 3-Oxostearoyl-[acp]. Hexadecanoyl-[acp] + Malonyl-[acyl-carrier protein] <=> 3-Oxostearoyl-[acp] + Acyl-carrier protein + CO2 (R07762, EC 2.3.1.179, 2.3.1.41). Catalysed by 3-oxoacyl-[acyl-carrier-protein] synthase I: Rmag_1004; 3-oxoacyl-[acyl-carrier-protein] synthase II: Rmag_0566.
  3-Oxostearoyl-[acp] <=> (3R)-3-Hydroxyoctadecanoyl-[acyl-carrier protein]. 3-Oxostearoyl-[acp] + NADPH + H+ <=> (3R)-3-Hydroxyoctadecanoyl-[acyl-carrier protein] + NADP+ (R07763, EC 1.1.1.100). Catalysed by 3-oxoacyl-[acyl-carrier protein] reductase: Rmag_0916.
  (3R)-3-Hydroxyoctadecanoyl-[acyl-carrier protein] <=> (2E)-Octadecenoyl-[acp]. (3R)-3-Hydroxyoctadecanoyl-[acyl-carrier protein] <=> (2E)-Octadecenoyl-[acp] + H2O (R07764, EC 2.3.1.-, 4.2.1.-). Catalysed by 3-hydroxyacyl-[acyl-carrier-protein] dehydratase: Rmag_0555.
  (2E)-Octadecenoyl-[acp] <=> Octadecanoyl-[acyl-carrier protein]. (2E)-Octadecenoyl-[acp] + NADH + H+ <=> Octadecanoyl-[acyl-carrier protein] + NAD+ (R07765, EC 1.3.1.9). Catalysed by enoyl-[acyl-carrier protein] reductase I: Rmag_0654.
  CoA <=> Acyl-carrier protein. CoA + Apo-[acyl-carrier protein] <=> Adenosine 3',5'-bisphosphate + Acyl-carrier protein (R01625, EC 2.7.8.7). Catalysed by holo-[acyl-carrier protein] synthase: Rmag_0610.
  L-Glutamate <=> L-Glutamine. L-Glutamine + H2O <=> L-Glutamate + Ammonia (R00256, EC 6.3.5.5). Catalysed by carbamoyl-phosphate synthase large subunit: Rmag_0875; carbamoyl-phosphate synthase small subunit: Rmag_0877.
  2-Oxoglutarate <=> L-Glutamate. 2 L-Glutamate + NADP+ <=> L-Glutamine + 2-Oxoglutarate + NADPH + H+ (R00114, EC 1.4.1.13). Catalysed by glutamate synthase (NADPH) large chain: Rmag_1018; glutamate synthase (NADPH) small chain: Rmag_0871.
  (4R)-4-Hydroxy-2-oxoglutarate <=> L-erythro-4-Hydroxyglutamate. L-erythro-4-Hydroxyglutamate + 2-Oxoglutarate <=> (4R)-4-Hydroxy-2-oxoglutarate + L-Glutamate (R05052, EC 2.6.1.1). Catalysed by aspartate aminotransferase: Rmag_0425.
  (4R)-4-Hydroxy-2-oxoglutarate <=> L-erythro-4-Hydroxyglutamate. D-Aspartate + (4R)-4-Hydroxy-2-oxoglutarate <=> Oxaloacetate + L-erythro-4-Hydroxyglutamate (R05053, EC 2.6.1.21). Catalysed by D-alanine transaminase: Rmag_0469.
  Glyoxylate <=> Glycolate. Glycolate + Acceptor <=> Glyoxylate + Reduced acceptor (R00476, EC 1.1.99.14). Catalysed by glycolate dehydrogenase FAD-linked subunit: Rmag_0313; glycolate dehydrogenase FAD-binding subunit: Rmag_0314; glycolate dehydrogenase iron-sulfur subunit: Rmag_0315.
  L-Serine + Glyoxylate <=> Glycine + Hydroxypyruvate. L-Serine + Pyruvate <=> Hydroxypyruvate + L-Alanine (R00585, EC 2.6.1.51). Catalysed by alanine-glyoxylate transaminase / serine-glyoxylate transaminase / serine-pyruvate transaminase: Rmag_0312.
  Pyruvate <=> Acetyl-CoA. Pyruvate + CoA + NAD+ <=> Acetyl-CoA + CO2 + NADH + H+ (R00209, EC 1.2.1.104). Catalysed by pyruvate dehydrogenase E1 component: Rmag_0458; dihydrolipoyl dehydrogenase: Rmag_0963; pyruvate dehydrogenase E2 component (dihydrolipoyllysine-residue acetyltransferase): Rmag_0962.
  L-Cysteate <=> 3-Sulfopyruvate. L-Cysteate + 2-Oxoglutarate <=> 3-Sulfopyruvate + L-Glutamate (R02433, EC 2.6.1.1). Catalysed by aspartate aminotransferase: Rmag_0425.
  Pyruvate <=> D-Alanine. D-Alanine + 2-Oxoglutarate <=> Pyruvate + D-Glutamate (R01148, EC 2.6.1.21). Catalysed by D-alanine transaminase: Rmag_0469.
  D-Alanine <=> D-Alanyl-D-alanine. ATP + 2 D-Alanine <=> ADP + Orthophosphate + D-Alanyl-D-alanine (R01150, EC 6.3.2.4). Catalysed by D-alanine-D-alanine ligase: Rmag_0759.
  Pyruvate <=> D-Alanine. D-Amino acid + Pyruvate <=> 2-Oxo acid + D-Alanine (R01344, EC 2.6.1.21). Catalysed by D-alanine transaminase: Rmag_0469.
  3-Sulfinylpyruvate <=> 3-Sulfino-L-alanine. 3-Sulfino-L-alanine + 2-Oxoglutarate <=> 3-Sulfinylpyruvate + L-Glutamate (R02619, EC 2.6.1.1). Catalysed by aspartate aminotransferase: Rmag_0425.
  L-Cysteine + [Enzyme]-cysteine <=> [Enzyme]-S-sulfanylcysteine. [Enzyme]-cysteine + L-Cysteine <=> [Enzyme]-S-sulfanylcysteine + L-Alanine (R07460, EC 2.8.1.7). Catalysed by cysteine desulfurase: Rmag_0577.
  Mercaptopyruvate <=> L-Cysteine. L-Cysteine + 2-Oxoglutarate <=> Mercaptopyruvate + Glutamate (R00896, EC 2.6.1.1). Catalysed by aspartate aminotransferase: Rmag_0425.
  Phosphoenolpyruvate <=> Pyruvate. Nucleoside triphosphate + Pyruvate <=> NDP + Phosphoenolpyruvate (R02320, EC 2.7.1.40). Catalysed by pyruvate kinase: Rmag_0066.
  Oxaloacetate <=> L-Aspartate. L-Aspartate + H2O + Oxygen <=> Oxaloacetate + Ammonia + Hydrogen peroxide (R00357, EC 1.4.3.16). Catalysed by L-aspartate oxidase: Rmag_0966.
  Oxaloacetate <=> Pyruvate. Oxaloacetate + 2 Sodium cation <=> Pyruvate + CO2 + 2 Sodium cation (R12212, EC 7.2.4.2). Catalysed by oxaloacetate decarboxylase (Na+ extruding) subunit alpha: Rmag_0848; oxaloacetate decarboxylase (Na+ extruding) subunit gamma: Rmag_0849; carboxybiotin decarboxylase: Rmag_0847.
  2-Oxoglutarate <=> Succinyl-CoA. 2-Oxoglutarate + CoA + NAD+ <=> Succinyl-CoA + CO2 + NADH + H+ (R08549, EC 1.2.1.105). Catalysed by dihydrolipoyl dehydrogenase: Rmag_0963.
  D-Phenylalanine <=> Phenylpyruvate. D-Phenylalanine + 2-Oxoglutarate <=> Phenylpyruvate + D-Glutamate (R01582, EC 2.6.1.21). Catalysed by D-alanine transaminase: Rmag_0469.
  Itaconate <=> Itaconyl-CoA. ATP + Itaconate + CoA <=> ADP + Orthophosphate + Itaconyl-CoA (R02404, EC 6.2.1.5). Catalysed by succinyl-CoA synthetase alpha subunit: Rmag_0145; succinyl-CoA synthetase beta subunit: Rmag_0146.
  D-Fructose 6-phosphate <=> D-Fructose 1,6-bisphosphate. Diphosphate + D-Fructose 6-phosphate <=> Orthophosphate + D-Fructose 1,6-bisphosphate (R00764, EC 2.7.1.90). Catalysed by ATP-dependent phosphofructokinase / diphosphate-dependent phosphofructokinase: Rmag_0094.
  GTP <=> Guanosine 3'-diphosphate 5'-triphosphate. ATP + GTP <=> AMP + Guanosine 3'-diphosphate 5'-triphosphate (R00429, EC 2.7.6.5). Catalysed by GTP diphosphokinase / guanosine-3',5'-bis(diphosphate) 3'-diphosphatase: Rmag_0513.
  Guanosine 3',5'-bis(diphosphate) <=> GDP. Guanosine 3',5'-bis(diphosphate) + H2O <=> GDP + Diphosphate (R00336, EC 3.1.7.2). Catalysed by GTP diphosphokinase / guanosine-3',5'-bis(diphosphate) 3'-diphosphatase: Rmag_0513.
  GDP <=> GTP. GTP + Pyruvate <=> GDP + Phosphoenolpyruvate (R00430, EC 2.7.1.40). Catalysed by pyruvate kinase: Rmag_0066.
  Xanthosine 5'-phosphate <=> Xanthosine. Xanthosine 5'-phosphate + H2O <=> Xanthosine + Orthophosphate (R02719, EC 3.1.3.5). Catalysed by 5'-nucleotidase: Rmag_0670; 5'/3'-nucleotidase: Rmag_0910.
  dGTP <=> dGMP. dGTP + H2O <=> dGMP + Diphosphate (R01855, EC 3.6.1.-). Catalysed by XTP/dITP diphosphohydrolase: Rmag_0228.
  Deoxyguanosine <=> dGMP. dGMP + H2O <=> Deoxyguanosine + Orthophosphate (R01968, EC 3.1.3.5). Catalysed by 5'-nucleotidase: Rmag_0670; 5'/3'-nucleotidase: Rmag_0910.
  Dihydrofolate <=> Folate. Dihydrofolate + NAD+ <=> Folate + NADH + H+ (R02235, EC 1.5.1.3). Catalysed by dihydrofolate reductase: Rmag_1019.
  Folate <=> Tetrahydrofolate. Tetrahydrofolate + 2 NAD+ <=> Folate + 2 NADH + 2 H+ (R00937, EC 1.5.1.3). Catalysed by dihydrofolate reductase: Rmag_1019.
  Folinic acid <=> 5,10-Methenyltetrahydrofolate. ATP + Folinic acid + H+ <=> ADP + Orthophosphate + 5,10-Methenyltetrahydrofolate (R02301, EC 6.3.3.2). Catalysed by 5-formyltetrahydrofolate cyclo-ligase: Rmag_0971.
  Tetrahydrofolate <=> 10-Formyltetrahydrofolate. L-Methionyl-tRNA + 10-Formyltetrahydrofolate <=> Tetrahydrofolate + N-Formylmethionyl-tRNA (R03940, EC 2.1.2.9). Catalysed by methionyl-tRNA formyltransferase: Rmag_0785.
